Path2Models BMID000000141747: Valine, leucine and isoleucine biosynthesis
Organism: Prochlorococcus marinus (strain MIT 9301)
24 reactions and 10 genes.
The model assigns no subsystems; reactions are grouped by the KEGG pathway of their KEGG reaction, so a group may be only a fragment of its pathway. Arrows are two-way because the pipeline did not curate directions.

1. R03898, EC 4.2.1.35
   H2O + citraconate(2-) ⇌ D-erythro-3-methylmalate(2-)  (intracellular)
   Genes: P9301_02781 or P9301_02791

2. (2R,3S)-3-methylmalate:NAD+ oxidoreductase, EC 1.1.1.85, 1.1.1.n5
   NADH(2-) + CO(2) + 2-oxobutanoate ⇌ D-erythro-3-methylmalate(2-) + NAD(+)  (intracellular)
   Genes: P9301_08471

3. 3-Isopropylmalate:NAD+ oxidoreductase, EC 1.1.1.85
   H(+) + NADH(2-) + (2S)-2-isopropyl-3-oxosuccinate(2-) ⇌ NAD(+) + (2R,3S)-3-isopropylmalate(2-)  (intracellular)
   Genes: P9301_08471

4. 3-Isopropylmalate hydro-lyase, EC 4.2.1.33
   (2R,3S)-3-isopropylmalate(2-) ⇌ 2-isopropylmaleate(2-) + H2O  (intracellular)
   Genes: P9301_02781 or P9301_02791

5. 2-Isopropylmalate hydro-lyase, EC 4.2.1.33
   (2S)-2-isopropylmalate(2-) ⇌ 2-isopropylmaleate(2-) + H2O  (intracellular)
   Genes: P9301_02781 or P9301_02791

6. L-leucine:NAD+ oxidoreductase (deaminating), EC 1.4.1.9
   H(+) + NADH(2-) + NH4(+) + 4-methyl-2-oxopentanoate ⇌ L-leucine zwitterion + H2O + NAD(+)  (intracellular)
   Genes: P9301_09811

7. L-Leucine:2-oxoglutarate aminotransferase, EC 2.6.1.42, 2.6.1.6, 2.6.1.67
   4-methyl-2-oxopentanoate + L-glutamate ⇌ L-leucine zwitterion + 2-oxoglutarate  (intracellular)
   Genes: P9301_09811

8. L-Valine:2-oxoglutarate aminotransferase, EC 2.6.1.42, 2.6.1.6
   3-methyl-2-oxobutanoate + L-glutamate ⇌ L-valine zwitterion + 2-oxoglutarate  (intracellular)
   Genes: P9301_09811

9. L-Isoleucine:2-oxoglutarate aminotransferase, EC 2.6.1.42, 2.6.1.67
   2-oxoglutarate + L-isoleucine zwitterion ⇌ (S)-3-methyl-2-oxovalerate + L-glutamate  (intracellular)
   Genes: P9301_09811

10. (R)-2,3-Dihydroxy-3-methylpentanoate hydro-lyase, EC 4.2.1.9
   H2O + (S)-3-methyl-2-oxovalerate ⇌ (2R,3R)-2,3-dihydroxy-3-methylpentanoate  (intracellular)
   Genes: P9301_08341

11. (R)-2,3-Dihydroxy-3-methylpentanoate:NADP+ oxidoreductase (isomerizing), EC 1.1.1.86
   H(+) + (R)-3-hydroxy-3-methyl-2-oxopentanoate + NADPH ⇌ (2R,3R)-2,3-dihydroxy-3-methylpentanoate + NADP(+)  (intracellular)
   Genes: P9301_15011

12. (R)-2,3-Dihydroxy-3-methylbutanoate:NADP+ oxidoreductase (isomerizing), EC 1.1.1.86
   H(+) + 3-hydroxy-3-methyl-2-oxobutanoate + NADPH ⇌ NADP(+) + 2,3-dihydroxy-3-methylbutanoate  (intracellular)
   Genes: P9301_15011

13. 2,3-Dihydroxy-3-methylbutanoate hydro-lyase, EC 4.2.1.9
   2,3-dihydroxy-3-methylbutanoate ⇌ H2O + 3-methyl-2-oxobutanoate  (intracellular)
   Genes: P9301_08341

14. acetyl-CoA:3-methyl-2-oxobutanoate C-acetyltransferase (thioester-hydrolysing, carboxymethyl-forming), EC 2.3.3.13, 4.1.3.12
   H2O + acetyl-CoA(4-) + 3-methyl-2-oxobutanoate ⇌ H(+) + CoA + (2S)-2-isopropylmalate(2-)  (intracellular)
   Genes: P9301_11721

15. L-Valine:pyruvate aminotransferase, EC 2.6.1.66
   3-methyl-2-oxobutanoate + L-alanine zwitterion ⇌ L-valine zwitterion + pyruvate  (intracellular)
   Genes: P9301_09811

16. pyruvate:2-oxobutanoate acetaldehydetransferase (decarboxylating), EC 2.2.1.6, 4.1.3.18
   H(+) + 2-oxobutanoate + pyruvate ⇌ (S)-2-hydroxy-2-ethyl-3-oxobutanoate + CO(2)  (intracellular)
   Genes: P9301_05521 or P9301_13461

17. (S)-2-Aceto-2-hydroxybutanoate:NADP+ oxidoreductase (isomerizing), EC 1.1.1.86, 5.4.99.3
   (S)-2-hydroxy-2-ethyl-3-oxobutanoate ⇌ (R)-3-hydroxy-3-methyl-2-oxopentanoate  (intracellular)
   Genes: P9301_15011

18. pyruvate:pyruvate acetaldehydetransferase (decarboxylating), EC 2.2.1.6, 4.1.3.18
   H(+) + 2 pyruvate ⇌ CO(2) + 2-acetyllactate  (intracellular)
   Genes: P9301_05521 or P9301_13461

19. 2-Acetolactate methylmutase, EC 1.1.1.86, 5.4.99.3
   3-hydroxy-3-methyl-2-oxobutanoate ⇌ 2-acetyllactate  (intracellular)
   Genes: P9301_15011

20. R01652, EC 1.1.1.85
   H(+) + (2S)-2-isopropyl-3-oxosuccinate(2-) ⇌ CO(2) + 4-methyl-2-oxopentanoate  (intracellular)
   Genes: P9301_08471

21. L-Valine:NAD+ oxidoreductase(deaminating), EC 1.4.1.23, 1.4.1.9
   H(+) + NADH(2-) + NH4(+) + 3-methyl-2-oxobutanoate ⇌ L-valine zwitterion + H2O + NAD(+)  (intracellular)
   Genes: P9301_09811

22. L-Isoleucine:NAD+ oxidoreductase(deaminating), EC 1.4.1.9
   H2O + L-isoleucine zwitterion + NAD(+) ⇌ H(+) + NADH(2-) + NH4(+) + (S)-3-methyl-2-oxovalerate  (intracellular)
   Genes: P9301_09811

23. L-threonine ammonia-lyase (2-oxobutanoate-forming), EC 4.3.1.19
   NH4(+) + 2-oxobutanoate ⇌ L-threonine zwitterion  (intracellular)
   Genes: P9301_09511

24. (R)-2-Methylmalate hydro-lyase, EC 4.2.1.35
   H2O + citraconate(2-) ⇌ D-citramalate(2-)  (intracellular)
   Genes: P9301_02781 or P9301_02791

Genes: P9301_09511, P9301_09811, P9301_02781, P9301_02791, P9301_08471, P9301_15011, P9301_11721, P9301_08341, P9301_05521, P9301_13461